One subsystem of Model Exported from COBRA Toolbox (emilpaulitz/PCM), a genome-scale metabolic model of an organism or community that the file does not name: 15 reactions and 25 genes.

- Nicotinamide adenine dinucleotide phosphate + Arogenate -> Nicotinamide adenine dinucleotide phosphate - reduced + CO2, carbon dioxide + L-Tyrosine in the chloroplast. L-arogenate:NADP+ oxidoreductase (EC 1.3.1.78), encoded by EPI10_010792.
- H+, proton + Prephenate <-> H2O, water + CO2, carbon dioxide + Phenylpyruvate in the chloroplast. prephenate hydro-lyase (decarboxylating; phenylpyruvate-forming) (EC 4.2.1.91, 4.2.1.51), encoded by EPI10_013509 or EPI10_018453 or lcl_SMMG02000010.1_prot_KAA3458970.1_566.
- Ammonia + Chorismate <-> H2O, water + Pyruvate + H+, proton + Anthranilate in the chloroplast. chorismate pyruvate-lyase (amino-accepting; anthranilate-forming) (EC 4.1.3.27), encoded by EPI10_009387 or EPI10_013177 or EPI10_029201.
- Indoleglycerol phosphate <-> 2 H+, proton + Glyceraldehyde 3-phosphate + Indole in the chloroplast. (1S,2R)-1-C-(indol-3-yl)glycerol 3-phosphate D-glyceraldehyde-3-phosphate-lyase (EC 4.2.1.20, 4.1.2.8), encoded by (At3g54640 and At4g27070) or (At3g54640 and At5g54810).
- 3 H+, proton + N-(5-Phospho-D-ribosyl)anthranilate -> 1-(2-Carboxyphenylamino)-1-deoxy-D-ribulose 5-phosphate in the chloroplast. N-(5-Phospho-beta-D-ribosyl)anthranilate ketol-isomerase (EC 5.3.1.24), no gene assigned.
- 1-(2-Carboxyphenylamino)-1-deoxy-D-ribulose 5-phosphate -> H2O, water + CO2, carbon dioxide + Indoleglycerol phosphate in the chloroplast. 1-(2-Carboxyphenylamino)-1-deoxy-D-ribulose-5-phosphate carboxy-lyase(cyclizing) (EC 4.1.1.48), encoded by EPI10_013549 or EPI10_025022.
- Serine + Indoleglycerol phosphate -> H2O, water + L-Tryptophan + 2 H+, proton + Glyceraldehyde 3-phosphate in the chloroplast. L-serine hydro-lyase [adding 1-C-(indol-3-yl)glycerol 3-phosphate; L-tryptophan and glyceraldehyde-3-phosphate-forming] (EC 4.2.1.20), encoded by (At3g54640 and At4g27070) or (At3g54640 and At5g54810).
- H+, proton + Arogenate -> H2O, water + CO2, carbon dioxide + Phenylalanine in the chloroplast. AGN dehydratase (EC 4.2.1.91), encoded by EPI10_013509 or EPI10_018453 or lcl_SMMG02000010.1_prot_KAA3458970.1_566.
- alpha-Ketoglutarate, 2-Oxoglutarate + Phenylalanine <-> Glutamate + Phenylpyruvate in the chloroplast. L-Phenylalanine:2-oxoglutarate aminotransferase (EC 2.6.1.1, 2.6.1.9), encoded by EPI10_009991 or EPI10_018377 or lcl_SMMG02000004.1_prot_KAA3477713.1_906.
- alpha-Ketoglutarate, 2-Oxoglutarate + Arogenate <-> Glutamate + Prephenate in the chloroplast. L-arogenate:2-oxoglutarate aminotransferase (EC 2.6.1.79), no gene assigned.
- Chorismate <-> Prephenate in the chloroplast. Chorismate pyruvatemutase (EC 5.4.99.5), encoded by EPI10_025615.
- H+, proton + Arogenate -> H2O, water + CO2, carbon dioxide + Phenylalanine in the chloroplast. L-arogenate hydro-lyase (decarboxylating; L-phenylalanine-forming) (EC 4.2.1.51, 4.2.1.91), encoded by EPI10_013509 or EPI10_018453 or lcl_SMMG02000010.1_prot_KAA3458970.1_566. Evidence and GPR from Uniprot or BRENDA
- Serine + Indole -> H2O, water + L-Tryptophan in the chloroplast. L-serine hydro-lyase (adding indole; L-tryptophan-forming) (EC 4.2.1.20), encoded by (At3g54640 and At4g27070) or (At3g54640 and At5g54810).
- Diphosphate, Pyrophosphate + N-(5-Phospho-D-ribosyl)anthranilate <-> Anthranilate + 5-Phosphoribosyl 1-pyrophosphate in the chloroplast. N-(5-Phospho-D-ribosyl)anthranilate:pyrophosphate phosphoribosyl-transferase (EC 2.4.2.18), encoded by EPI10_026402 or lcl_SMMG02000009.1_prot_KAA3459665.1_24.
- Glutamine + Chorismate -> Pyruvate + Glutamate + H+, proton + Anthranilate in the chloroplast. Chorismate pyruvate-lyase (amino-accepting) (EC 4.1.3.27), encoded by (At1g24807 and At2g29690 and At3g55870 and At5g57890) or (lcl_SMMG02000009.1_prot_KAA3462741.1_3236 and At2g29690 and At3g55870 and At5g57890) or (At1g25220 and At2g29690 and At3g55870 and At5g57890) or (At1g24807 and At2g29690 and At5g05730 and At5g57890) or (lcl_SMMG02000009.1_prot_KAA3462741.1_3236 and At2g29690 and At5g05730 and At5g57890) or (At1g25220 and At2g29690 and At5g05730 and At5g57890). GPR curated from Uniprot stating that this enzyme is aheterotetramer, and a phylogenetic tree from an MSA of allgenes from KEGG associated to this reaction to find out whichof the genes not manually curated in Uniprot is an isoform ofwhich manually curated subunit.

Genes: At3g54640, At4g27070, At5g54810, EPI10_009991, EPI10_018377, lcl_SMMG02000004.1_prot_KAA3477713.1_906, EPI10_010792, EPI10_009387, EPI10_013177, EPI10_029201, At1g24807, At2g29690, At3g55870, At5g57890, lcl_SMMG02000009.1_prot_KAA3462741.1_3236, At1g25220, At5g05730, EPI10_026402, lcl_SMMG02000009.1_prot_KAA3459665.1_24, EPI10_013509, EPI10_018453, lcl_SMMG02000010.1_prot_KAA3458970.1_566, EPI10_025615, EPI10_013549, EPI10_025022

Subsystem: Phenylalanine, tyrosine and tryptophan biosynthesis